Lipoic acid metabolism in Pelagibacter sp. (strain IMCC9063)
Subsystem of Path2Models BMID000000140211, a genome-scale metabolic model of Pelagibacter sp. (strain IMCC9063). It holds 4 reactions and 2 genes.
The model assigns no subsystems; reactions are grouped by the KEGG pathway of their KEGG reaction, so a group may be only a fragment of its pathway. Arrows are two-way because the pipeline did not curate directions.

- 2 5'-deoxyadenosine + 2 L-methionine zwitterion + a [lipoyl-carrier protein] N6-lipoyl-L-lysine ⇌ 2 S-adenosyl-L-methionine + Protein N6-(octanoyl)lysine + 2 a sulfur acceptor in the intracellular. protein N6-(octanoyl)lysine:sulfur sulfurtransferase (EC 2.8.1.8), encoded by SAR11G3_01065.
- apoprotein + octanoyl-[acyl-carrier protein] ⇌ Protein N6-(octanoyl)lysine + holo-[acyl-carrier protein] in the intracellular. octanoyl-[acp]:protein N6-octanoyltransferase (EC 2.3.1.181), encoded by SAR11G3_01197.
- holo-[acyl-carrier protein] + a [lipoyl-carrier protein] N6-lipoyl-L-lysine ⇌ Lipoyl-[acp] + apoprotein in the intracellular. lipoyl-[acp]:protein N6-lipoyltransferase (EC 2.3.1.181), encoded by SAR11G3_01197.
- 2 5'-deoxyadenosine + 2 L-methionine zwitterion + Lipoyl-[acp] ⇌ 2 S-adenosyl-L-methionine + 2 a sulfur acceptor + octanoyl-[acyl-carrier protein] in the intracellular. octanoyl-[acp]:sulfur sulfurtransferase (EC 2.8.1.8), encoded by SAR11G3_01065.